One subsystem of KB1 (AGStecher/OMM12-Resource), a genome-scale metabolic model of Enterococcus faecalis: 17 reactions and 2 genes.

- H2O + NAD -> 2 H+ + AMP + Nicotinamide ribonucleotide in the cytosol. NAD+ phosphohydrolase (EC 3.6.1.23, 3.6.1.9, 3.6.1.19), encoded by QQR13258_1.
- H2O + Nicotinamide ribonucleotide -> Phosphate + N-Ribosylnicotinamide in the cytosol. Nicotinamide ribonucleotide phosphohydrolase (EC 3.1.3.5), encoded by QQR11920_1.
- H2O + AMP -> Phosphate + Adenosine in the cytosol. Adenosine 5'-monophosphate phosphohydrolase (EC 3.1.3.5), encoded by QQR11920_1.
- H2O + CMP -> Phosphate + Cytidine in the cytosol. Cytidine-5'-monophosphate phosphohydrolase (EC 3.1.3.5), encoded by QQR11920_1.
- H2O + UMP -> Phosphate + Uridine in the cytosol. Uridine 5'-monophosphate phosphohydrolase (EC 3.1.3.5), encoded by QQR11920_1.
- H2O + IMP -> Phosphate + Inosine in the cytosol. Inosine 5'-monophosphate phosphohydrolase (EC 3.1.3.5), encoded by QQR11920_1.
- H2O + GMP -> Phosphate + Guanosine in the cytosol. Guanosine 5'-monophosphate phosphohydrolase (EC 3.1.3.5), encoded by QQR11920_1.
- H2O + dTMP -> Phosphate + Thymidine in the cytosol. Thymidylate 5'-phosphohydrolase (EC 3.1.3.5), encoded by QQR11920_1.
- H2O + dCMP -> Phosphate + Deoxycytidine in the cytosol. 2'-Deoxycytidine 5'-monophosphate phosphohydrolase (EC 3.1.3.5), encoded by QQR11920_1.
- H2O + dGMP -> Phosphate + Deoxyguanosine in the cytosol. 2'-Deoxyguanosine 5'-monophosphate phosphohydrolase (EC 3.1.3.5), encoded by QQR11920_1.
- H2O + dAMP -> Phosphate + Deoxyadenosine in the cytosol. 2'-Deoxyadenosine 5'-monophosphate phosphohydrolase (EC 3.1.3.5), encoded by QQR11920_1.
- H2O + dUMP -> Phosphate + Deoxyuridine in the cytosol. 2'-Deoxyuridine 5'-monophosphate phosphohydrolase (EC 3.1.3.5), encoded by QQR11920_1.
- H2O + XMP -> Phosphate + Xanthosine in the cytosol. Xanthosine 5'-phosphate phosphohydrolase (EC 3.1.3.5), encoded by QQR11920_1.
- H2O + Deamido-NAD -> 2 H+ + AMP + Nicotinate ribonucleotide in the cytosol. Deamino-NAD+ nucleotidohydrolase (EC 3.6.1.23, 3.6.1.9, 3.6.1.19), encoded by QQR13258_1.
- H2O + Nicotinate ribonucleotide -> Phosphate + Nicotinate D-ribonucleoside in the cytosol. Nicotinate D-ribonucleotide phosphohydrolase (EC 3.1.3.5), encoded by QQR11920_1.
- H2O + 5'-Ribonucleotide -> Phosphate + H+ + Ribonucleoside in the cytosol. 5'-ribonucleotide phosphohydrolase (EC 3.1.3.5), encoded by QQR11920_1.
- H2O + dIMP -> Phosphate + Deoxyinosine in the cytosol. 5'-nucleotidase (dIMP) (EC 3.1.3.5), encoded by QQR11920_1.

Subsystem: NAD salvage pathway III (to nicotinamide riboside)